modelKMX_HSA (edkerk/pcSecYeastSpecies): Transport (part 15 of 101)
Organism: an organism or community that the file does not name
21474 reactions and 269 genes.
The model file names no subsystems; reactions are grouped by the subsystem or pathway that their identifiers have in BiGG, VMH, KEGG or MetaCyc, so a group may be only a fragment of its pathway.

- H2O[endoplasmic reticulum] + GTP [endoplasmic reticulum] + KLMA_30601 [endoplasmic reticulum] → H+[endoplasmic reticulum] + GDP [endoplasmic reticulum] + phosphate [endoplasmic reticulum] + KLMA_30601_COP_coated [endoplasmic reticulum]. KLMA_30601_COPII_TransM_ERGL1B_sec_Sec12p_Sar1p_Sec23p_Sec24p_Bet1p_Bos1p_complex Pre budding complex forming for soluble proteins, no gene assigned.
- KLMA_30601_COP_coated [endoplasmic reticulum] → KLMA 30601 COP coated [cytoplasm]. KLMA_30601_COPII_common_ERGLA_Sec12p_Sar1p_Sec23p_Sec24p_Erv29p COPII formation, no gene assigned.
- H2O [cytoplasm] + GTP [cytoplasm] + KLMA 30601 COP coated [cytoplasm] → H+ [cytoplasm] + phosphate [cytoplasm] + GDP [cytoplasm] + KLMA_30601[Golgi] [Golgi]. KLMA_30601_COPII_common_ERGLA_Ypt1p_Uso1p_bug1p_Bet3p_Bet5p_Trs20p_Trs23p_Trs31p_Trs33p COPII fusion, no gene assigned.
- 17 H2O[endoplasmic reticulum] + 17 ATP [endoplasmic reticulum] + KLMA_30607 [endoplasmic reticulum] → 17 H+[endoplasmic reticulum] + 17 phosphate [endoplasmic reticulum] + 17 ADP [endoplasmic reticulum] + KLMA_30607_misf [endoplasmic reticulum]. KLMA 30607 ERAD misfold sec Kar2p complex, no gene assigned.
- 170 H2O[endoplasmic reticulum] + 170 ATP [endoplasmic reticulum] + KLMA_30607_misf2 [endoplasmic reticulum] → 170 H+[endoplasmic reticulum] + 170 phosphate [endoplasmic reticulum] + 170 ADP [endoplasmic reticulum] + KLMA_30607_misfolding_acc [endoplasmic reticulum]. KLMA 30607 cycle accumulation sec acc kar2p complex, no gene assigned.
- H2O[endoplasmic reticulum] + GTP [endoplasmic reticulum] + KLMA_30607 [endoplasmic reticulum] → H+[endoplasmic reticulum] + GDP [endoplasmic reticulum] + phosphate [endoplasmic reticulum] + KLMA_30607_COP_coated [endoplasmic reticulum]. KLMA_30607_COPII_TransM_ERGL1B_sec_Sec12p_Sar1p_Sec23p_Sec24p_Bet1p_Bos1p_complex Pre budding complex forming for soluble proteins, no gene assigned.
- KLMA_30607_COP_coated [endoplasmic reticulum] → KLMA 30607 COP coated [cytoplasm]. KLMA_30607_COPII_common_ERGLA_Sec12p_Sar1p_Sec23p_Sec24p_Erv29p COPII formation, no gene assigned.
- H2O [cytoplasm] + GTP [cytoplasm] + KLMA 30607 COP coated [cytoplasm] → H+ [cytoplasm] + phosphate [cytoplasm] + GDP [cytoplasm] + KLMA_30607[Golgi] [Golgi]. KLMA_30607_COPII_common_ERGLA_Ypt1p_Uso1p_bug1p_Bet3p_Bet5p_Trs20p_Trs23p_Trs31p_Trs33p COPII fusion, no gene assigned.
- 2 H2O[endoplasmic reticulum] + KLMA_30617_G3M9 [endoplasmic reticulum] → 2 D-glucose[endoplasmic reticulum] + KLMA_30617_G2M9 [endoplasmic reticulum]. KLMA_30617_ERNG_FLI_NG_Cwh41p_complex ER Glycan trimming I, no gene assigned.
- 2 H2O[endoplasmic reticulum] + KLMA_30617_G2M9 [endoplasmic reticulum] → 2 D-glucose[endoplasmic reticulum] + KLMA_30617_G1M9 [endoplasmic reticulum]. KLMA_30617_ERNG_FLII_NG_Rot2p_complex ER Glycan trimming II, no gene assigned.
- 2 H2O[endoplasmic reticulum] + KLMA_30617_G1M9 [endoplasmic reticulum] → 2 D-glucose[endoplasmic reticulum] + KLMA_30617_M9 [endoplasmic reticulum]. KLMA_30617_ERNG_FLIII_NG_Rot2p_complex ER Glycan trimming III, no gene assigned.
- 2 H2O[endoplasmic reticulum] + KLMA_30617_M9 [endoplasmic reticulum] → 2 D-mannose [endoplasmic reticulum] + KLMA_30617_M8 [endoplasmic reticulum]. KLMA_30617_ERNG_FLIV_NG_Mns1p_complex ER demanosylation I, no gene assigned.
- H2O[endoplasmic reticulum] + GTP [endoplasmic reticulum] + KLMA_30617_M8 [endoplasmic reticulum] → H+[endoplasmic reticulum] + GDP [endoplasmic reticulum] + phosphate [endoplasmic reticulum] + KLMA_30617_M8_COP_coated [endoplasmic reticulum]. KLMA_30617_M8_COPII_TransM_ERGL1B_sec_Sec12p_Sar1p_Sec23p_Sec24p_Bet1p_Bos1p_complex Pre budding complex forming for soluble proteins, no gene assigned.
- KLMA_30617_M8_COP_coated [endoplasmic reticulum] → KLMA 30617 M8 COP coated [cytoplasm]. KLMA_30617_M8_COPII_common_ERGLA_Sec12p_Sar1p_Sec23p_Sec24p_Erv29p COPII formation, no gene assigned.
- H2O [cytoplasm] + GTP [cytoplasm] + KLMA 30617 M8 COP coated [cytoplasm] → H+ [cytoplasm] + phosphate [cytoplasm] + GDP [cytoplasm] + KLMA 30617 M8[Golgi] [Golgi]. KLMA_30617_M8_COPII_common_ERGLA_Ypt1p_Uso1p_bug1p_Bet3p_Bet5p_Trs20p_Trs23p_Trs31p_Trs33p COPII fusion, no gene assigned.
- 10 H2O[endoplasmic reticulum] + 10 ATP [endoplasmic reticulum] + KLMA_30617_M9 [endoplasmic reticulum] → 10 H+[endoplasmic reticulum] + 10 phosphate [endoplasmic reticulum] + 10 ADP [endoplasmic reticulum] + KLMA_30617_M9_misf [endoplasmic reticulum]. KLMA 30617 M9 ERAD misfold sec Kar2p complex, no gene assigned.
- 6-O-2-O-alpha-D-mannosyl-(1-2)-{alpha-D-mannosyl-2-O-((2-aminoethyl)phosphoryl)-(1-2)-alpha-D-mannosyl-(1-6)-2-O-((2-aminoethyl)phosphoryl)-alpha-D-mannosyl-(1-4)-alpha-D-glucosaminyl}-O-inositol-P-ceramide C (C26) [endoplasmic reticulum] + KLMA_80337 [endoplasmic reticulum] → H2O[endoplasmic reticulum] + KLMA_80337_GPI_G6 [endoplasmic reticulum]. KLMA_80337_GPI_GPI transfer using sugar and lipid dispatched from misfolded GPI protein_GPIR_complex, no gene assigned.
- 2 H2O[endoplasmic reticulum] + 2 ATP [endoplasmic reticulum] + KLMA_80337_GPI_G6 [endoplasmic reticulum] → 2 H+[endoplasmic reticulum] + 2 phosphate [endoplasmic reticulum] + 2 ADP [endoplasmic reticulum] + KLMA_80337_GPI_G6_misf [endoplasmic reticulum]. KLMA 80337 GPI G6 ERAD misfold sec Kar2p complex, no gene assigned.
- H2O[endoplasmic reticulum] + GTP [endoplasmic reticulum] + KLMA_80337_GPI_G6 [endoplasmic reticulum] → H+[endoplasmic reticulum] + GDP [endoplasmic reticulum] + phosphate [endoplasmic reticulum] + KLMA_80337_GPI_G6_GPI_G1_COP [endoplasmic reticulum]. KLMA_80337_GPI_G6_COPII_GPI_ERGL1C_sec_Sec12p_Sar1p_Sec23p_Sec24p_Emp24p_Erp1p_Erp2p_Erv25p_Bos1p_Bet1p_complex Pre budding complex forming for GPI-anchored proteins, no gene assigned.
- KLMA_80337_GPI_G6_GPI_G1_COP [endoplasmic reticulum] → KLMA 80337 GPI G6 GPI G2 COP [cytoplasm]. KLMA_80337_GPI_G6_COPII_GPI_ERGLB_Sec13p_Sec31p_Sec16p_Sed4p_Sec5p_Sec17p COPII formation, no gene assigned.
- H2O [cytoplasm] + GTP [cytoplasm] + KLMA 80337 GPI G6 GPI G2 COP [cytoplasm] → H+ [cytoplasm] + phosphate [cytoplasm] + GDP [cytoplasm] + KLMA 80337 GPI G6[Golgi] [Golgi]. KLMA_80337_GPI_G6_COPII_GPI_ERGLB_Ypt1p_Uso1p_bug1p_Bet3p_Bet5p_Trs20p_Trs23p_Trs31p_Trs33p COPII fusion, no gene assigned.
- 2 H2O[endoplasmic reticulum] + KLMA_30617_M9_misf_G1 [endoplasmic reticulum] → 2 D-mannose [endoplasmic reticulum] + KLMA_30617_M9_misf_G2 [endoplasmic reticulum]. KLMA_30617_M9_ER demanosylation_s_ERAD3A_sec_Mns1p_complex, no gene assigned.
- 2 H2O[endoplasmic reticulum] + KLMA_30617_M9_misf_G2 [endoplasmic reticulum] → 2 D-mannose [endoplasmic reticulum] + KLMA_30617_M9_misf_G3 [endoplasmic reticulum]. KLMA_30617_M9_ERNG_FL_NG_Htm1p_Pdi1P complex ER demanosylation, no gene assigned.
- 100 H2O[endoplasmic reticulum] + 100 ATP [endoplasmic reticulum] + KLMA_30617_M9_misf2 [endoplasmic reticulum] → 100 H+[endoplasmic reticulum] + 100 phosphate [endoplasmic reticulum] + 100 ADP [endoplasmic reticulum] + KLMA_30617_M9_misfolding_acc [endoplasmic reticulum]. KLMA 30617 M9 cycle accumulation sec acc kar2p complex, no gene assigned.
- 14 H2O[endoplasmic reticulum] + 14 ATP [endoplasmic reticulum] + KLMA_30728 [endoplasmic reticulum] → 14 H+[endoplasmic reticulum] + 14 phosphate [endoplasmic reticulum] + 14 ADP [endoplasmic reticulum] + KLMA_30728_misf [endoplasmic reticulum]. KLMA 30728 ERAD misfold sec Kar2p complex, no gene assigned.
- 140 H2O[endoplasmic reticulum] + 140 ATP [endoplasmic reticulum] + KLMA_30728_misf2 [endoplasmic reticulum] → 140 H+[endoplasmic reticulum] + 140 phosphate [endoplasmic reticulum] + 140 ADP [endoplasmic reticulum] + KLMA_30728_misfolding_acc [endoplasmic reticulum]. KLMA 30728 cycle accumulation sec acc kar2p complex, no gene assigned.
- H2O[endoplasmic reticulum] + GTP [endoplasmic reticulum] + KLMA_30728 [endoplasmic reticulum] → H+[endoplasmic reticulum] + GDP [endoplasmic reticulum] + phosphate [endoplasmic reticulum] + KLMA_30728_COP_coated [endoplasmic reticulum]. KLMA_30728_COPII_TransM_ERGL1B_sec_Sec12p_Sar1p_Sec23p_Sec24p_Bet1p_Bos1p_complex Pre budding complex forming for soluble proteins, no gene assigned.
- KLMA_30728_COP_coated [endoplasmic reticulum] → KLMA 30728 COP coated [cytoplasm]. KLMA_30728_COPII_common_ERGLA_Sec12p_Sar1p_Sec23p_Sec24p_Erv29p COPII formation, no gene assigned.
- H2O [cytoplasm] + GTP [cytoplasm] + KLMA 30728 COP coated [cytoplasm] → H+ [cytoplasm] + phosphate [cytoplasm] + GDP [cytoplasm] + KLMA_30728[Golgi] [Golgi]. KLMA_30728_COPII_common_ERGLA_Ypt1p_Uso1p_bug1p_Bet3p_Bet5p_Trs20p_Trs23p_Trs31p_Trs33p COPII fusion, no gene assigned.
- H2O[endoplasmic reticulum] + KLMA_40003_GPI_G2 [endoplasmic reticulum] → oleate [endoplasmic reticulum] + KLMA_40003_GPI_G3 [endoplasmic reticulum]. KLMA_40003_GPI_removal of the unsaturated acyl chain at the sn-2 position of diacylglycerol to form lyso-GPI_Per1p, no gene assigned.
- hexacosanoyl-CoA [endoplasmic reticulum] + KLMA_40003_GPI_G3 [endoplasmic reticulum] → H+[endoplasmic reticulum] + coenzyme A[endoplasmic reticulum] + KLMA_40003_GPI_G4 [endoplasmic reticulum]. KLMA_40003_GPI_C26 saturated acyl chain is transferred to the sn-2 position_Gup1p, no gene assigned.
- ceramide-3(C26) [endoplasmic reticulum] + KLMA_40003_GPI_G4 [endoplasmic reticulum] → 1,2-diacyl-sn-glycerol[endoplasmic reticulum] + KLMA_40003_GPI_G5 [endoplasmic reticulum]. KLMA_40003_GPI_the lipid moiety is further changed to ceramide consisting of PHS with a hydroxy-C26 fatty acid_Cwh43p_Gpi7p_Mcd4p_complex, no gene assigned.
- H2O[endoplasmic reticulum] + KLMA_40003_GPI_G5 [endoplasmic reticulum] → O-phosphoethanolamine [endoplasmic reticulum] + KLMA_40003_GPI_G6 [endoplasmic reticulum]. KLMA_40003_GPI_removes a PEtN on the second mannose_Ted1p, no gene assigned.
- 11 H2O[endoplasmic reticulum] + KLMA_40003_GPI_G6_OG_M1_M9_misf_G1 [endoplasmic reticulum] → 11 D-mannose [endoplasmic reticulum] + KLMA_40003_GPI_G6_OG_M1_M9_misf_G2 [endoplasmic reticulum]. KLMA_40003_GPI_G6_OG_M1_M9_ER demanosylation_s_ERAD3A_sec_Mns1p_complex, no gene assigned.
- 11 H2O[endoplasmic reticulum] + KLMA_40003_GPI_G6_OG_M1_M9_misf_G2 [endoplasmic reticulum] → 11 D-mannose [endoplasmic reticulum] + KLMA_40003_GPI_G6_OG_M1_M9_misf_G3 [endoplasmic reticulum]. KLMA_40003_GPI_G6_OG_M1_M9_ERNG_FL_NG_Htm1p_Pdi1P complex ER demanosylation, no gene assigned.
- H2O[endoplasmic reticulum] + KLMA_40003_GPI_G6_OG_M1_M9_misf_G3 [endoplasmic reticulum] → 6-O-2-O-alpha-D-mannosyl-(1-2)-{alpha-D-mannosyl-2-O-((2-aminoethyl)phosphoryl)-(1-2)-alpha-D-mannosyl-(1-6)-2-O-((2-aminoethyl)phosphoryl)-alpha-D-mannosyl-(1-4)-alpha-D-glucosaminyl}-O-inositol-P-ceramide C (C26) [endoplasmic reticulum] + KLMA_40003_GPI_G6_OG_M1_M9_misf_G4 [endoplasmic reticulum]. KLMA 40003 GPI G6 OG M1 M9 GPImisfoldII, no gene assigned.
- 6-O-2-O-alpha-D-mannosyl-(1-2)-{alpha-D-mannosyl-2-O-((2-aminoethyl)phosphoryl)-(1-2)-alpha-D-mannosyl-(1-6)-2-O-((2-aminoethyl)phosphoryl)-alpha-D-mannosyl-(1-4)-alpha-D-glucosaminyl}-O-inositol-P-ceramide C (C26) [endoplasmic reticulum] + KLMA_50394 [endoplasmic reticulum] → H2O[endoplasmic reticulum] + KLMA_50394_GPI_G6 [endoplasmic reticulum]. KLMA_50394_GPI_GPI transfer using sugar and lipid dispatched from misfolded GPI protein_GPIR_complex, no gene assigned.
- Glucose(3)Mannose(9)GlucoseNAc(2)-PP-dolichol [endoplasmic reticulum] + KLMA_50394_GPI_G6 [endoplasmic reticulum] → dolichyl phosphate[endoplasmic reticulum] + KLMA_50394_GPI_G6_G3M9 [endoplasmic reticulum]. KLMA_50394_GPI_G6_ERNG_NG_OSTC_complex ER N-glycosylation, no gene assigned.
- H2O[endoplasmic reticulum] + KLMA_50394_GPI_G6_G3M9 [endoplasmic reticulum] → D-glucose[endoplasmic reticulum] + KLMA_50394_GPI_G6_G2M9 [endoplasmic reticulum]. KLMA_50394_GPI_G6_ERNG_FLI_NG_Cwh41p_complex ER Glycan trimming I, no gene assigned.
- H2O[endoplasmic reticulum] + KLMA_50394_GPI_G6_G2M9 [endoplasmic reticulum] → D-glucose[endoplasmic reticulum] + KLMA_50394_GPI_G6_G1M9 [endoplasmic reticulum]. KLMA_50394_GPI_G6_ERNG_FLII_NG_Rot2p_complex ER Glycan trimming II, no gene assigned.
- H2O[endoplasmic reticulum] + KLMA_50394_GPI_G6_G1M9 [endoplasmic reticulum] → D-glucose[endoplasmic reticulum] + KLMA_50394_GPI_G6_M9 [endoplasmic reticulum]. KLMA_50394_GPI_G6_ERNG_FLIII_NG_Rot2p_complex ER Glycan trimming III, no gene assigned.
- H2O[endoplasmic reticulum] + KLMA_50394_GPI_G6_M9 [endoplasmic reticulum] → D-mannose [endoplasmic reticulum] + KLMA_50394_GPI_G6_M8 [endoplasmic reticulum]. KLMA_50394_GPI_G6_ERNG_FLIV_NG_Mns1p_complex ER demanosylation I, no gene assigned.
- H2O[endoplasmic reticulum] + GTP [endoplasmic reticulum] + KLMA_50394_GPI_G6_M8 [endoplasmic reticulum] → H+[endoplasmic reticulum] + GDP [endoplasmic reticulum] + phosphate [endoplasmic reticulum] + KLMA_50394_GPI_G6_M8_GPI_G1_COP [endoplasmic reticulum]. KLMA_50394_GPI_G6_M8_COPII_GPI_ERGL1C_sec_Sec12p_Sar1p_Sec23p_Sec24p_Emp24p_Erp1p_Erp2p_Erv25p_Bos1p_Bet1p_complex Pre budding complex forming for GPI-anchored proteins, no gene assigned.
- KLMA_50394_GPI_G6_M8_GPI_G1_COP [endoplasmic reticulum] → KLMA 50394 GPI G6 M8 GPI G2 COP [cytoplasm]. KLMA_50394_GPI_G6_M8_COPII_GPI_ERGLB_Sec13p_Sec31p_Sec16p_Sed4p_Sec5p_Sec17p COPII formation, no gene assigned.
- H2O [cytoplasm] + GTP [cytoplasm] + KLMA 50394 GPI G6 M8 GPI G2 COP [cytoplasm] → H+ [cytoplasm] + phosphate [cytoplasm] + GDP [cytoplasm] + KLMA 50394 GPI G6 M8[Golgi] [Golgi]. KLMA_50394_GPI_G6_M8_COPII_GPI_ERGLB_Ypt1p_Uso1p_bug1p_Bet3p_Bet5p_Trs20p_Trs23p_Trs31p_Trs33p COPII fusion, no gene assigned.
- 4 H2O[endoplasmic reticulum] + 4 ATP [endoplasmic reticulum] + KLMA_50394_GPI_G6_M9 [endoplasmic reticulum] → 4 H+[endoplasmic reticulum] + 4 phosphate [endoplasmic reticulum] + 4 ADP [endoplasmic reticulum] + KLMA_50394_GPI_G6_M9_misf [endoplasmic reticulum]. KLMA 50394 GPI G6 M9 ERAD misfold sec Kar2p complex, no gene assigned.
- 120 H2O[endoplasmic reticulum] + 120 ATP [endoplasmic reticulum] + KLMA_40003_GPI_G6_OG_M1_M9_misf2 [endoplasmic reticulum] → 120 H+[endoplasmic reticulum] + 120 phosphate [endoplasmic reticulum] + 120 ADP [endoplasmic reticulum] + KLMA_40003_GPI_G6_OG_M1_M9_misfolding_acc [endoplasmic reticulum]. KLMA 40003 GPI G6 OG M1 M9 cycle accumulation sec acc kar2p complex, no gene assigned.
- 13 H2O[endoplasmic reticulum] + 13 ATP [endoplasmic reticulum] + KLMA_40006 [endoplasmic reticulum] → 13 H+[endoplasmic reticulum] + 13 phosphate [endoplasmic reticulum] + 13 ADP [endoplasmic reticulum] + KLMA_40006_misf [endoplasmic reticulum]. KLMA 40006 ERAD misfold sec Kar2p complex, no gene assigned.
- 130 H2O[endoplasmic reticulum] + 130 ATP [endoplasmic reticulum] + KLMA_40006_misf2 [endoplasmic reticulum] → 130 H+[endoplasmic reticulum] + 130 phosphate [endoplasmic reticulum] + 130 ADP [endoplasmic reticulum] + KLMA_40006_misfolding_acc [endoplasmic reticulum]. KLMA 40006 cycle accumulation sec acc kar2p complex, no gene assigned.
- H2O[endoplasmic reticulum] + GTP [endoplasmic reticulum] + KLMA_40006 [endoplasmic reticulum] → H+[endoplasmic reticulum] + GDP [endoplasmic reticulum] + phosphate [endoplasmic reticulum] + KLMA_40006_COP_coated [endoplasmic reticulum]. KLMA_40006_COPII_TransM_ERGL1B_sec_Sec12p_Sar1p_Sec23p_Sec24p_Bet1p_Bos1p_complex Pre budding complex forming for soluble proteins, no gene assigned.
- KLMA_40006_COP_coated [endoplasmic reticulum] → KLMA 40006 COP coated [cytoplasm]. KLMA_40006_COPII_common_ERGLA_Sec12p_Sar1p_Sec23p_Sec24p_Erv29p COPII formation, no gene assigned.
- H2O [cytoplasm] + GTP [cytoplasm] + KLMA 40006 COP coated [cytoplasm] → H+ [cytoplasm] + phosphate [cytoplasm] + GDP [cytoplasm] + KLMA_40006[Golgi] [Golgi]. KLMA_40006_COPII_common_ERGLA_Ypt1p_Uso1p_bug1p_Bet3p_Bet5p_Trs20p_Trs23p_Trs31p_Trs33p COPII fusion, no gene assigned.
- 2 H2O[endoplasmic reticulum] + KLMA_40009_G3M9 [endoplasmic reticulum] → 2 D-glucose[endoplasmic reticulum] + KLMA_40009_G2M9 [endoplasmic reticulum]. KLMA_40009_ERNG_FLI_NG_Cwh41p_complex ER Glycan trimming I, no gene assigned.
- 2 H2O[endoplasmic reticulum] + KLMA_40009_G2M9 [endoplasmic reticulum] → 2 D-glucose[endoplasmic reticulum] + KLMA_40009_G1M9 [endoplasmic reticulum]. KLMA_40009_ERNG_FLII_NG_Rot2p_complex ER Glycan trimming II, no gene assigned.
- 2 H2O[endoplasmic reticulum] + KLMA_40009_G1M9 [endoplasmic reticulum] → 2 D-glucose[endoplasmic reticulum] + KLMA_40009_M9 [endoplasmic reticulum]. KLMA_40009_ERNG_FLIII_NG_Rot2p_complex ER Glycan trimming III, no gene assigned.
- 2 H2O[endoplasmic reticulum] + KLMA_40009_M9 [endoplasmic reticulum] → 2 D-mannose [endoplasmic reticulum] + KLMA_40009_M8 [endoplasmic reticulum]. KLMA_40009_ERNG_FLIV_NG_Mns1p_complex ER demanosylation I, no gene assigned.
- H2O[endoplasmic reticulum] + GTP [endoplasmic reticulum] + KLMA_40009_M8 [endoplasmic reticulum] → H+[endoplasmic reticulum] + GDP [endoplasmic reticulum] + phosphate [endoplasmic reticulum] + KLMA_40009_M8_COP_coated [endoplasmic reticulum]. KLMA_40009_M8_COPII_TransM_ERGL1B_sec_Sec12p_Sar1p_Sec23p_Sec24p_Bet1p_Bos1p_complex Pre budding complex forming for soluble proteins, no gene assigned.
- KLMA_40009_M8_COP_coated [endoplasmic reticulum] → KLMA 40009 M8 COP coated [cytoplasm]. KLMA_40009_M8_COPII_common_ERGLA_Sec12p_Sar1p_Sec23p_Sec24p_Erv29p COPII formation, no gene assigned.
- H2O [cytoplasm] + GTP [cytoplasm] + KLMA 40009 M8 COP coated [cytoplasm] → H+ [cytoplasm] + phosphate [cytoplasm] + GDP [cytoplasm] + KLMA 40009 M8[Golgi] [Golgi]. KLMA_40009_M8_COPII_common_ERGLA_Ypt1p_Uso1p_bug1p_Bet3p_Bet5p_Trs20p_Trs23p_Trs31p_Trs33p COPII fusion, no gene assigned.
- 17 H2O[endoplasmic reticulum] + 17 ATP [endoplasmic reticulum] + KLMA_40009_M9 [endoplasmic reticulum] → 17 H+[endoplasmic reticulum] + 17 phosphate [endoplasmic reticulum] + 17 ADP [endoplasmic reticulum] + KLMA_40009_M9_misf [endoplasmic reticulum]. KLMA 40009 M9 ERAD misfold sec Kar2p complex, no gene assigned.
- 2 H2O[endoplasmic reticulum] + KLMA_40009_M9_misf_G1 [endoplasmic reticulum] → 2 D-mannose [endoplasmic reticulum] + KLMA_40009_M9_misf_G2 [endoplasmic reticulum]. KLMA_40009_M9_ER demanosylation_s_ERAD3A_sec_Mns1p_complex, no gene assigned.
- 2 H2O[endoplasmic reticulum] + KLMA_40009_M9_misf_G2 [endoplasmic reticulum] → 2 D-mannose [endoplasmic reticulum] + KLMA_40009_M9_misf_G3 [endoplasmic reticulum]. KLMA_40009_M9_ERNG_FL_NG_Htm1p_Pdi1P complex ER demanosylation, no gene assigned.
- 170 H2O[endoplasmic reticulum] + 170 ATP [endoplasmic reticulum] + KLMA_40009_M9_misf2 [endoplasmic reticulum] → 170 H+[endoplasmic reticulum] + 170 phosphate [endoplasmic reticulum] + 170 ADP [endoplasmic reticulum] + KLMA_40009_M9_misfolding_acc [endoplasmic reticulum]. KLMA 40009 M9 cycle accumulation sec acc kar2p complex, no gene assigned.
- 6 H2O[endoplasmic reticulum] + KLMA_40019_G3M9 [endoplasmic reticulum] → 6 D-glucose[endoplasmic reticulum] + KLMA_40019_G2M9 [endoplasmic reticulum]. KLMA_40019_ERNG_FLI_NG_Cwh41p_complex ER Glycan trimming I, no gene assigned.
- 6 H2O[endoplasmic reticulum] + KLMA_40019_G2M9 [endoplasmic reticulum] → 6 D-glucose[endoplasmic reticulum] + KLMA_40019_G1M9 [endoplasmic reticulum]. KLMA_40019_ERNG_FLII_NG_Rot2p_complex ER Glycan trimming II, no gene assigned.
- 6 H2O[endoplasmic reticulum] + KLMA_40019_G1M9 [endoplasmic reticulum] → 6 D-glucose[endoplasmic reticulum] + KLMA_40019_M9 [endoplasmic reticulum]. KLMA_40019_ERNG_FLIII_NG_Rot2p_complex ER Glycan trimming III, no gene assigned.
- 6 H2O[endoplasmic reticulum] + KLMA_40019_M9 [endoplasmic reticulum] → 6 D-mannose [endoplasmic reticulum] + KLMA_40019_M8 [endoplasmic reticulum]. KLMA_40019_ERNG_FLIV_NG_Mns1p_complex ER demanosylation I, no gene assigned.
- H2O[endoplasmic reticulum] + GTP [endoplasmic reticulum] + KLMA_40019_M8 [endoplasmic reticulum] → H+[endoplasmic reticulum] + GDP [endoplasmic reticulum] + phosphate [endoplasmic reticulum] + KLMA_40019_M8_COP_coated [endoplasmic reticulum]. KLMA_40019_M8_COPII_TransM_ERGL1B_sec_Sec12p_Sar1p_Sec23p_Sec24p_Bet1p_Bos1p_complex Pre budding complex forming for soluble proteins, no gene assigned.
- KLMA_40019_M8_COP_coated [endoplasmic reticulum] → KLMA 40019 M8 COP coated [cytoplasm]. KLMA_40019_M8_COPII_common_ERGLA_Sec12p_Sar1p_Sec23p_Sec24p_Erv29p COPII formation, no gene assigned.
- H2O [cytoplasm] + GTP [cytoplasm] + KLMA 40019 M8 COP coated [cytoplasm] → H+ [cytoplasm] + phosphate [cytoplasm] + GDP [cytoplasm] + KLMA 40019 M8[Golgi] [Golgi]. KLMA_40019_M8_COPII_common_ERGLA_Ypt1p_Uso1p_bug1p_Bet3p_Bet5p_Trs20p_Trs23p_Trs31p_Trs33p COPII fusion, no gene assigned.
- 14 H2O[endoplasmic reticulum] + 14 ATP [endoplasmic reticulum] + KLMA_40019_M9 [endoplasmic reticulum] → 14 H+[endoplasmic reticulum] + 14 phosphate [endoplasmic reticulum] + 14 ADP [endoplasmic reticulum] + KLMA_40019_M9_misf [endoplasmic reticulum]. KLMA 40019 M9 ERAD misfold sec Kar2p complex, no gene assigned.
- 6 H2O[endoplasmic reticulum] + KLMA_40019_M9_misf_G1 [endoplasmic reticulum] → 6 D-mannose [endoplasmic reticulum] + KLMA_40019_M9_misf_G2 [endoplasmic reticulum]. KLMA_40019_M9_ER demanosylation_s_ERAD3A_sec_Mns1p_complex, no gene assigned.
- 6 H2O[endoplasmic reticulum] + KLMA_40019_M9_misf_G2 [endoplasmic reticulum] → 6 D-mannose [endoplasmic reticulum] + KLMA_40019_M9_misf_G3 [endoplasmic reticulum]. KLMA_40019_M9_ERNG_FL_NG_Htm1p_Pdi1P complex ER demanosylation, no gene assigned.
- 140 H2O[endoplasmic reticulum] + 140 ATP [endoplasmic reticulum] + KLMA_40019_M9_misf2 [endoplasmic reticulum] → 140 H+[endoplasmic reticulum] + 140 phosphate [endoplasmic reticulum] + 140 ADP [endoplasmic reticulum] + KLMA_40019_M9_misfolding_acc [endoplasmic reticulum]. KLMA 40019 M9 cycle accumulation sec acc kar2p complex, no gene assigned.
- H2O[endoplasmic reticulum] + KLMA_40070_GPI_G2 [endoplasmic reticulum] → oleate [endoplasmic reticulum] + KLMA_40070_GPI_G3 [endoplasmic reticulum]. KLMA_40070_GPI_removal of the unsaturated acyl chain at the sn-2 position of diacylglycerol to form lyso-GPI_Per1p, no gene assigned.
- hexacosanoyl-CoA [endoplasmic reticulum] + KLMA_40070_GPI_G3 [endoplasmic reticulum] → H+[endoplasmic reticulum] + coenzyme A[endoplasmic reticulum] + KLMA_40070_GPI_G4 [endoplasmic reticulum]. KLMA_40070_GPI_C26 saturated acyl chain is transferred to the sn-2 position_Gup1p, no gene assigned.
- ceramide-3(C26) [endoplasmic reticulum] + KLMA_40070_GPI_G4 [endoplasmic reticulum] → 1,2-diacyl-sn-glycerol[endoplasmic reticulum] + KLMA_40070_GPI_G5 [endoplasmic reticulum]. KLMA_40070_GPI_the lipid moiety is further changed to ceramide consisting of PHS with a hydroxy-C26 fatty acid_Cwh43p_Gpi7p_Mcd4p_complex, no gene assigned.
- H2O[endoplasmic reticulum] + KLMA_40070_GPI_G5 [endoplasmic reticulum] → O-phosphoethanolamine [endoplasmic reticulum] + KLMA_40070_GPI_G6 [endoplasmic reticulum]. KLMA_40070_GPI_removes a PEtN on the second mannose_Ted1p, no gene assigned.
- 4 H2O[endoplasmic reticulum] + KLMA_40070_GPI_G6_M9_misf_G1 [endoplasmic reticulum] → 4 D-mannose [endoplasmic reticulum] + KLMA_40070_GPI_G6_M9_misf_G2 [endoplasmic reticulum]. KLMA_40070_GPI_G6_M9_ER demanosylation_s_ERAD3A_sec_Mns1p_complex, no gene assigned.
- 4 H2O[endoplasmic reticulum] + KLMA_40070_GPI_G6_M9_misf_G2 [endoplasmic reticulum] → 4 D-mannose [endoplasmic reticulum] + KLMA_40070_GPI_G6_M9_misf_G3 [endoplasmic reticulum]. KLMA_40070_GPI_G6_M9_ERNG_FL_NG_Htm1p_Pdi1P complex ER demanosylation, no gene assigned.
- H2O[endoplasmic reticulum] + KLMA_40070_GPI_G6_M9_misf_G3 [endoplasmic reticulum] → 6-O-2-O-alpha-D-mannosyl-(1-2)-{alpha-D-mannosyl-2-O-((2-aminoethyl)phosphoryl)-(1-2)-alpha-D-mannosyl-(1-6)-2-O-((2-aminoethyl)phosphoryl)-alpha-D-mannosyl-(1-4)-alpha-D-glucosaminyl}-O-inositol-P-ceramide C (C26) [endoplasmic reticulum] + KLMA_40070_GPI_G6_M9_misf_G4 [endoplasmic reticulum]. KLMA 40070 GPI G6 M9 GPImisfoldII, no gene assigned.
- 6-O-2-O-alpha-D-mannosyl-(1-2)-{alpha-D-mannosyl-2-O-((2-aminoethyl)phosphoryl)-(1-2)-alpha-D-mannosyl-(1-6)-2-O-((2-aminoethyl)phosphoryl)-alpha-D-mannosyl-(1-4)-alpha-D-glucosaminyl}-O-inositol-P-ceramide C (C26) [endoplasmic reticulum] + KLMA_80362 [endoplasmic reticulum] → H2O[endoplasmic reticulum] + KLMA_80362_GPI_G6 [endoplasmic reticulum]. KLMA_80362_GPI_GPI transfer using sugar and lipid dispatched from misfolded GPI protein_GPIR_complex, no gene assigned.
- 6 H2O[endoplasmic reticulum] + 6 ATP [endoplasmic reticulum] + KLMA_80362_GPI_G6 [endoplasmic reticulum] → 6 H+[endoplasmic reticulum] + 6 phosphate [endoplasmic reticulum] + 6 ADP [endoplasmic reticulum] + KLMA_80362_GPI_G6_misf [endoplasmic reticulum]. KLMA 80362 GPI G6 ERAD misfold sec Kar2p complex, no gene assigned.
- H2O[endoplasmic reticulum] + GTP [endoplasmic reticulum] + KLMA_80362_GPI_G6 [endoplasmic reticulum] → H+[endoplasmic reticulum] + GDP [endoplasmic reticulum] + phosphate [endoplasmic reticulum] + KLMA_80362_GPI_G6_GPI_G1_COP [endoplasmic reticulum]. KLMA_80362_GPI_G6_COPII_GPI_ERGL1C_sec_Sec12p_Sar1p_Sec23p_Sec24p_Emp24p_Erp1p_Erp2p_Erv25p_Bos1p_Bet1p_complex Pre budding complex forming for GPI-anchored proteins, no gene assigned.
- KLMA_80362_GPI_G6_GPI_G1_COP [endoplasmic reticulum] → KLMA 80362 GPI G6 GPI G2 COP [cytoplasm]. KLMA_80362_GPI_G6_COPII_GPI_ERGLB_Sec13p_Sec31p_Sec16p_Sed4p_Sec5p_Sec17p COPII formation, no gene assigned.
- H2O [cytoplasm] + GTP [cytoplasm] + KLMA 80362 GPI G6 GPI G2 COP [cytoplasm] → H+ [cytoplasm] + phosphate [cytoplasm] + GDP [cytoplasm] + KLMA 80362 GPI G6[Golgi] [Golgi]. KLMA_80362_GPI_G6_COPII_GPI_ERGLB_Ypt1p_Uso1p_bug1p_Bet3p_Bet5p_Trs20p_Trs23p_Trs31p_Trs33p COPII fusion, no gene assigned.
- 120 H2O[endoplasmic reticulum] + 120 ATP [endoplasmic reticulum] + KLMA_40070_GPI_G6_M9_misf2 [endoplasmic reticulum] → 120 H+[endoplasmic reticulum] + 120 phosphate [endoplasmic reticulum] + 120 ADP [endoplasmic reticulum] + KLMA_40070_GPI_G6_M9_misfolding_acc [endoplasmic reticulum]. KLMA 40070 GPI G6 M9 cycle accumulation sec acc kar2p complex, no gene assigned.
- 4 H2O[endoplasmic reticulum] + KLMA_40084_G3M9 [endoplasmic reticulum] → 4 D-glucose[endoplasmic reticulum] + KLMA_40084_G2M9 [endoplasmic reticulum]. KLMA_40084_ERNG_FLI_NG_Cwh41p_complex ER Glycan trimming I, no gene assigned.
- 4 H2O[endoplasmic reticulum] + KLMA_40084_G2M9 [endoplasmic reticulum] → 4 D-glucose[endoplasmic reticulum] + KLMA_40084_G1M9 [endoplasmic reticulum]. KLMA_40084_ERNG_FLII_NG_Rot2p_complex ER Glycan trimming II, no gene assigned.
- 4 H2O[endoplasmic reticulum] + KLMA_40084_G1M9 [endoplasmic reticulum] → 4 D-glucose[endoplasmic reticulum] + KLMA_40084_M9 [endoplasmic reticulum]. KLMA_40084_ERNG_FLIII_NG_Rot2p_complex ER Glycan trimming III, no gene assigned.
- 4 H2O[endoplasmic reticulum] + KLMA_40084_M9 [endoplasmic reticulum] → 4 D-mannose [endoplasmic reticulum] + KLMA_40084_M8 [endoplasmic reticulum]. KLMA_40084_ERNG_FLIV_NG_Mns1p_complex ER demanosylation I, no gene assigned.
- H2O[endoplasmic reticulum] + GTP [endoplasmic reticulum] + KLMA_40084_M8 [endoplasmic reticulum] → H+[endoplasmic reticulum] + GDP [endoplasmic reticulum] + phosphate [endoplasmic reticulum] + KLMA_40084_M8_COP_coated [endoplasmic reticulum]. KLMA_40084_M8_COPII_TransM_ERGL1B_sec_Sec12p_Sar1p_Sec23p_Sec24p_Bet1p_Bos1p_complex Pre budding complex forming for soluble proteins, no gene assigned.
- KLMA_40084_M8_COP_coated [endoplasmic reticulum] → KLMA 40084 M8 COP coated [cytoplasm]. KLMA_40084_M8_COPII_common_ERGLA_Sec12p_Sar1p_Sec23p_Sec24p_Erv29p COPII formation, no gene assigned.
- H2O [cytoplasm] + GTP [cytoplasm] + KLMA 40084 M8 COP coated [cytoplasm] → H+ [cytoplasm] + phosphate [cytoplasm] + GDP [cytoplasm] + KLMA 40084 M8[Golgi] [Golgi]. KLMA_40084_M8_COPII_common_ERGLA_Ypt1p_Uso1p_bug1p_Bet3p_Bet5p_Trs20p_Trs23p_Trs31p_Trs33p COPII fusion, no gene assigned.
- 14 H2O[endoplasmic reticulum] + 14 ATP [endoplasmic reticulum] + KLMA_40084_M9 [endoplasmic reticulum] → 14 H+[endoplasmic reticulum] + 14 phosphate [endoplasmic reticulum] + 14 ADP [endoplasmic reticulum] + KLMA_40084_M9_misf [endoplasmic reticulum]. KLMA 40084 M9 ERAD misfold sec Kar2p complex, no gene assigned.
- 4 H2O[endoplasmic reticulum] + KLMA_40084_M9_misf_G1 [endoplasmic reticulum] → 4 D-mannose [endoplasmic reticulum] + KLMA_40084_M9_misf_G2 [endoplasmic reticulum]. KLMA_40084_M9_ER demanosylation_s_ERAD3A_sec_Mns1p_complex, no gene assigned.
- 4 H2O[endoplasmic reticulum] + KLMA_40084_M9_misf_G2 [endoplasmic reticulum] → 4 D-mannose [endoplasmic reticulum] + KLMA_40084_M9_misf_G3 [endoplasmic reticulum]. KLMA_40084_M9_ERNG_FL_NG_Htm1p_Pdi1P complex ER demanosylation, no gene assigned.
- 140 H2O[endoplasmic reticulum] + 140 ATP [endoplasmic reticulum] + KLMA_40084_M9_misf2 [endoplasmic reticulum] → 140 H+[endoplasmic reticulum] + 140 phosphate [endoplasmic reticulum] + 140 ADP [endoplasmic reticulum] + KLMA_40084_M9_misfolding_acc [endoplasmic reticulum]. KLMA 40084 M9 cycle accumulation sec acc kar2p complex, no gene assigned.
- H2O[endoplasmic reticulum] + KLMA_40087_OG_M1_G3M9 [endoplasmic reticulum] → D-glucose[endoplasmic reticulum] + KLMA_40087_OG_M1_G2M9 [endoplasmic reticulum]. KLMA_40087_OG_M1_ERNG_FLI_NG_Cwh41p_complex ER Glycan trimming I, no gene assigned.
- H2O[endoplasmic reticulum] + KLMA_40087_OG_M1_G2M9 [endoplasmic reticulum] → D-glucose[endoplasmic reticulum] + KLMA_40087_OG_M1_G1M9 [endoplasmic reticulum]. KLMA_40087_OG_M1_ERNG_FLII_NG_Rot2p_complex ER Glycan trimming II, no gene assigned.
- H2O[endoplasmic reticulum] + KLMA_40087_OG_M1_G1M9 [endoplasmic reticulum] → D-glucose[endoplasmic reticulum] + KLMA_40087_OG_M1_M9 [endoplasmic reticulum]. KLMA_40087_OG_M1_ERNG_FLIII_NG_Rot2p_complex ER Glycan trimming III, no gene assigned.
- H2O[endoplasmic reticulum] + KLMA_40087_OG_M1_M9 [endoplasmic reticulum] → D-mannose [endoplasmic reticulum] + KLMA_40087_OG_M1_M8 [endoplasmic reticulum]. KLMA_40087_OG_M1_ERNG_FLIV_NG_Mns1p_complex ER demanosylation I, no gene assigned.
- H2O[endoplasmic reticulum] + GTP [endoplasmic reticulum] + KLMA_40087_OG_M1_M8 [endoplasmic reticulum] → H+[endoplasmic reticulum] + GDP [endoplasmic reticulum] + phosphate [endoplasmic reticulum] + KLMA_40087_OG_M1_M8_COP_coated [endoplasmic reticulum]. KLMA_40087_OG_M1_M8_COPII_TransM_ERGL1B_sec_Sec12p_Sar1p_Sec23p_Sec24p_Bet1p_Bos1p_complex Pre budding complex forming for soluble proteins, no gene assigned.
- KLMA_40087_OG_M1_M8_COP_coated [endoplasmic reticulum] → KLMA 40087 OG M1 M8 COP coated [cytoplasm]. KLMA_40087_OG_M1_M8_COPII_common_ERGLA_Sec12p_Sar1p_Sec23p_Sec24p_Erv29p COPII formation, no gene assigned.
- H2O [cytoplasm] + GTP [cytoplasm] + KLMA 40087 OG M1 M8 COP coated [cytoplasm] → H+ [cytoplasm] + phosphate [cytoplasm] + GDP [cytoplasm] + KLMA 40087 OG M1 M8[Golgi] [Golgi]. KLMA_40087_OG_M1_M8_COPII_common_ERGLA_Ypt1p_Uso1p_bug1p_Bet3p_Bet5p_Trs20p_Trs23p_Trs31p_Trs33p COPII fusion, no gene assigned.
- 15 H2O[endoplasmic reticulum] + 15 ATP [endoplasmic reticulum] + KLMA_40087_OG_M1_M9 [endoplasmic reticulum] → 15 H+[endoplasmic reticulum] + 15 phosphate [endoplasmic reticulum] + 15 ADP [endoplasmic reticulum] + KLMA_40087_OG_M1_M9_misf [endoplasmic reticulum]. KLMA 40087 OG M1 M9 ERAD misfold sec Kar2p complex, no gene assigned.
- H2O[endoplasmic reticulum] + KLMA_40087_OG_M1_M9_misf_G1 [endoplasmic reticulum] → D-mannose [endoplasmic reticulum] + KLMA_40087_OG_M1_M9_misf_G2 [endoplasmic reticulum]. KLMA_40087_OG_M1_M9_ER demanosylation_s_ERAD3A_sec_Mns1p_complex, no gene assigned.
- H2O[endoplasmic reticulum] + KLMA_40087_OG_M1_M9_misf_G2 [endoplasmic reticulum] → D-mannose [endoplasmic reticulum] + KLMA_40087_OG_M1_M9_misf_G3 [endoplasmic reticulum]. KLMA_40087_OG_M1_M9_ERNG_FL_NG_Htm1p_Pdi1P complex ER demanosylation, no gene assigned.
- 150 H2O[endoplasmic reticulum] + 150 ATP [endoplasmic reticulum] + KLMA_40087_OG_M1_M9_misf2 [endoplasmic reticulum] → 150 H+[endoplasmic reticulum] + 150 phosphate [endoplasmic reticulum] + 150 ADP [endoplasmic reticulum] + KLMA_40087_OG_M1_M9_misfolding_acc [endoplasmic reticulum]. KLMA 40087 OG M1 M9 cycle accumulation sec acc kar2p complex, no gene assigned.
- 14 H2O[endoplasmic reticulum] + 14 ATP [endoplasmic reticulum] + KLMA_40096 [endoplasmic reticulum] → 14 H+[endoplasmic reticulum] + 14 phosphate [endoplasmic reticulum] + 14 ADP [endoplasmic reticulum] + KLMA_40096_misf [endoplasmic reticulum]. KLMA 40096 ERAD misfold sec Kar2p complex, no gene assigned.
- 140 H2O[endoplasmic reticulum] + 140 ATP [endoplasmic reticulum] + KLMA_40096_misf2 [endoplasmic reticulum] → 140 H+[endoplasmic reticulum] + 140 phosphate [endoplasmic reticulum] + 140 ADP [endoplasmic reticulum] + KLMA_40096_misfolding_acc [endoplasmic reticulum]. KLMA 40096 cycle accumulation sec acc kar2p complex, no gene assigned.
- H2O[endoplasmic reticulum] + GTP [endoplasmic reticulum] + KLMA_40096 [endoplasmic reticulum] → H+[endoplasmic reticulum] + GDP [endoplasmic reticulum] + phosphate [endoplasmic reticulum] + KLMA_40096_COP_coated [endoplasmic reticulum]. KLMA_40096_COPII_TransM_ERGL1B_sec_Sec12p_Sar1p_Sec23p_Sec24p_Bet1p_Bos1p_complex Pre budding complex forming for soluble proteins, no gene assigned.
- KLMA_40096_COP_coated [endoplasmic reticulum] → KLMA 40096 COP coated [cytoplasm]. KLMA_40096_COPII_common_ERGLA_Sec12p_Sar1p_Sec23p_Sec24p_Erv29p COPII formation, no gene assigned.
- H2O [cytoplasm] + GTP [cytoplasm] + KLMA 40096 COP coated [cytoplasm] → H+ [cytoplasm] + phosphate [cytoplasm] + GDP [cytoplasm] + KLMA_40096[Golgi] [Golgi]. KLMA_40096_COPII_common_ERGLA_Ypt1p_Uso1p_bug1p_Bet3p_Bet5p_Trs20p_Trs23p_Trs31p_Trs33p COPII fusion, no gene assigned.
- 22 H2O[endoplasmic reticulum] + 22 ATP [endoplasmic reticulum] + KLMA_40103 [endoplasmic reticulum] → 22 H+[endoplasmic reticulum] + 22 phosphate [endoplasmic reticulum] + 22 ADP [endoplasmic reticulum] + KLMA_40103_misf [endoplasmic reticulum]. KLMA 40103 ERAD misfold sec Kar2p complex, no gene assigned.
- 220 H2O[endoplasmic reticulum] + 220 ATP [endoplasmic reticulum] + KLMA_40103_misf2 [endoplasmic reticulum] → 220 H+[endoplasmic reticulum] + 220 phosphate [endoplasmic reticulum] + 220 ADP [endoplasmic reticulum] + KLMA_40103_misfolding_acc [endoplasmic reticulum]. KLMA 40103 cycle accumulation sec acc kar2p complex, no gene assigned.
- H2O[endoplasmic reticulum] + GTP [endoplasmic reticulum] + KLMA_40103 [endoplasmic reticulum] → H+[endoplasmic reticulum] + GDP [endoplasmic reticulum] + phosphate [endoplasmic reticulum] + KLMA_40103_COP_coated [endoplasmic reticulum]. KLMA_40103_COPII_TransM_ERGL1B_sec_Sec12p_Sar1p_Sec23p_Sec24p_Bet1p_Bos1p_complex Pre budding complex forming for soluble proteins, no gene assigned.
- KLMA_40103_COP_coated [endoplasmic reticulum] → KLMA 40103 COP coated [cytoplasm]. KLMA_40103_COPII_common_ERGLA_Sec12p_Sar1p_Sec23p_Sec24p_Erv29p COPII formation, no gene assigned.
- H2O [cytoplasm] + GTP [cytoplasm] + KLMA 40103 COP coated [cytoplasm] → H+ [cytoplasm] + phosphate [cytoplasm] + GDP [cytoplasm] + KLMA_40103[Golgi] [Golgi]. KLMA_40103_COPII_common_ERGLA_Ypt1p_Uso1p_bug1p_Bet3p_Bet5p_Trs20p_Trs23p_Trs31p_Trs33p COPII fusion, no gene assigned.
- 10 H2O[endoplasmic reticulum] + 10 ATP [endoplasmic reticulum] + KLMA_40111 [endoplasmic reticulum] → 10 H+[endoplasmic reticulum] + 10 phosphate [endoplasmic reticulum] + 10 ADP [endoplasmic reticulum] + KLMA_40111_misf [endoplasmic reticulum]. KLMA 40111 ERAD misfold sec Kar2p complex, no gene assigned.
- 100 H2O[endoplasmic reticulum] + 100 ATP [endoplasmic reticulum] + KLMA_40111_misf2 [endoplasmic reticulum] → 100 H+[endoplasmic reticulum] + 100 phosphate [endoplasmic reticulum] + 100 ADP [endoplasmic reticulum] + KLMA_40111_misfolding_acc [endoplasmic reticulum]. KLMA 40111 cycle accumulation sec acc kar2p complex, no gene assigned.
- H2O[endoplasmic reticulum] + GTP [endoplasmic reticulum] + KLMA_40111 [endoplasmic reticulum] → H+[endoplasmic reticulum] + GDP [endoplasmic reticulum] + phosphate [endoplasmic reticulum] + KLMA_40111_COP_coated [endoplasmic reticulum]. KLMA_40111_COPII_TransM_ERGL1B_sec_Sec12p_Sar1p_Sec23p_Sec24p_Bet1p_Bos1p_complex Pre budding complex forming for soluble proteins, no gene assigned.
- KLMA_40111_COP_coated [endoplasmic reticulum] → KLMA 40111 COP coated [cytoplasm]. KLMA_40111_COPII_common_ERGLA_Sec12p_Sar1p_Sec23p_Sec24p_Erv29p COPII formation, no gene assigned.
- H2O [cytoplasm] + GTP [cytoplasm] + KLMA 40111 COP coated [cytoplasm] → H+ [cytoplasm] + phosphate [cytoplasm] + GDP [cytoplasm] + KLMA_40111[Golgi] [Golgi]. KLMA_40111_COPII_common_ERGLA_Ypt1p_Uso1p_bug1p_Bet3p_Bet5p_Trs20p_Trs23p_Trs31p_Trs33p COPII fusion, no gene assigned.
- 16 H2O[endoplasmic reticulum] + 16 ATP [endoplasmic reticulum] + KLMA_40123 [endoplasmic reticulum] → 16 H+[endoplasmic reticulum] + 16 phosphate [endoplasmic reticulum] + 16 ADP [endoplasmic reticulum] + KLMA_40123_misf [endoplasmic reticulum]. KLMA 40123 ERAD misfold sec Kar2p complex, no gene assigned.
- 160 H2O[endoplasmic reticulum] + 160 ATP [endoplasmic reticulum] + KLMA_40123_misf2 [endoplasmic reticulum] → 160 H+[endoplasmic reticulum] + 160 phosphate [endoplasmic reticulum] + 160 ADP [endoplasmic reticulum] + KLMA_40123_misfolding_acc [endoplasmic reticulum]. KLMA 40123 cycle accumulation sec acc kar2p complex, no gene assigned.
- H2O[endoplasmic reticulum] + GTP [endoplasmic reticulum] + KLMA_40123 [endoplasmic reticulum] → H+[endoplasmic reticulum] + GDP [endoplasmic reticulum] + phosphate [endoplasmic reticulum] + KLMA_40123_COP_coated [endoplasmic reticulum]. KLMA_40123_COPII_TransM_ERGL1B_sec_Sec12p_Sar1p_Sec23p_Sec24p_Bet1p_Bos1p_complex Pre budding complex forming for soluble proteins, no gene assigned.
- KLMA_40123_COP_coated [endoplasmic reticulum] → KLMA 40123 COP coated [cytoplasm]. KLMA_40123_COPII_common_ERGLA_Sec12p_Sar1p_Sec23p_Sec24p_Erv29p COPII formation, no gene assigned.
- H2O [cytoplasm] + GTP [cytoplasm] + KLMA 40123 COP coated [cytoplasm] → H+ [cytoplasm] + phosphate [cytoplasm] + GDP [cytoplasm] + KLMA_40123[Golgi] [Golgi]. KLMA_40123_COPII_common_ERGLA_Ypt1p_Uso1p_bug1p_Bet3p_Bet5p_Trs20p_Trs23p_Trs31p_Trs33p COPII fusion, no gene assigned.